Galactose metabolism in Thermotoga petrophila (strain RKU-1 / ATCC BAA-488 / DSM 13995)
Subsystem of Path2Models BMID000000142040, a genome-scale metabolic model of Thermotoga petrophila (strain RKU-1 / ATCC BAA-488 / DSM 13995). It holds 25 reactions and 20 genes.
The model assigns no subsystems; reactions are grouped by the KEGG pathway of their KEGG reaction, so a group may be only a fragment of its pathway. Arrows are two-way because the pipeline did not curate directions.

- H(+) + alpha-D-glucose 6-phosphate(2-) + ADP ⇌ ATP + alpha-D-glucose in the intracellular. ATP:alpha-D-glucose 6-phosphotransferase (EC 2.7.1.1, 2.7.1.2), encoded by Tpet_1323. KEGG R01786.
- H2O + lactose ⇌ D-galactopyranose + alpha-D-glucose in the intracellular. Lactose galactohydrolase (EC 3.2.1.108, 3.2.1.23), encoded by Tpet_1559. KEGG R01678, R06098.
- H2O + alpha-D-glucose 6-phosphate(2-) ⇌ phosphate + alpha-D-glucose in the intracellular. alpha-D-Glucose 6-phosphate phosphohydrolase (EC 3.1.3.9), encoded by Tpet_1323. KEGG R01788.
- raffinose + D-galactopyranose ⇌ stachyose + H2O in the intracellular. R03634 (EC 3.2.1.22), encoded by Tpet_0970 or Tpet_1560 or Tpet_1676. KEGG R03634, R06152.
- stachyose + H2O ⇌ beta-D-fructofuranose + manninotriose in the intracellular. Stachyose fructohydrolase (EC 3.2.1.26), encoded by Tpet_1379. KEGG R03635, R06101.
- melibiose + D-galactopyranose ⇌ manninotriose + H2O in the intracellular. R05549 (EC 3.2.1.22), encoded by Tpet_0970 or Tpet_1560 or Tpet_1676. KEGG R05549, R06096.
- H2O + raffinose ⇌ melibiose + beta-D-fructofuranose in the intracellular. Raffinose fructohydrolase (EC 3.2.1.26), encoded by Tpet_1379. KEGG R02410, R06100.
- melibiose + H2O ⇌ D-glucopyranose + D-galactopyranose in the intracellular. melibiose galactohydrolase (EC 3.2.1.20, 3.2.1.22), encoded by Tpet_0970 or Tpet_1560 or Tpet_1676. KEGG R01101, R06091.
- H2O + raffinose ⇌ sucrose + D-galactopyranose in the intracellular. Raffinose galactohydrolase (EC 3.2.1.22), encoded by Tpet_0970 or Tpet_1560 or Tpet_1676. KEGG R01103, R06070.
- H2O + 3-beta-D-galactosyl-sn-glycerol ⇌ alditol + D-galactopyranose in the intracellular. Galactosylglycerol galactohydrolase (EC 3.2.1.22), encoded by Tpet_0970 or Tpet_1560 or Tpet_1676. KEGG R01104.
- H2O + Epimelibiose ⇌ D-mannopyranose + D-galactopyranose in the intracellular. Epimelibiose galactohydrolase (EC 3.2.1.22), encoded by Tpet_0970 or Tpet_1560 or Tpet_1676. KEGG R01329, R06142.
- H2O + 1-O-β-D-glucopyranosyl-D-mannitol ⇌ D-glucitol + D-galactopyranose in the intracellular. Melibiitol galactohydrolase (EC 3.2.1.22), encoded by Tpet_0970 or Tpet_1560 or Tpet_1676. KEGG R02926.
- H2O + alpha-D-galactosyl-(1->3)-1D-myo-inositol ⇌ myo-inositol + D-galactopyranose in the intracellular. 3-O-alpha-D-Galactosyl-1D-myo-inositol galactohydrolase (EC 3.2.1.22), encoded by Tpet_0970 or Tpet_1560 or Tpet_1676. KEGG R01194, R06093.
- H(+) + alpha-D-galactose 1-phosphate(2-) + ADP ⇌ ATP + D-galactopyranose in the intracellular. ATP:D-galactose 1-phosphotransferase (EC 2.7.1.6), encoded by Tpet_1562. KEGG R01092.
- H2O + galactan ⇌ galactan + D-galactopyranose in the intracellular. Galactan galactohydrolase (EC 3.2.1.23), encoded by Tpet_0607 or Tpet_1557 or Tpet_1559. KEGG R01105, R06202.
- H(+) + D-tagatose 1,6-bisphosphate + ADP ⇌ ATP + D-tagatofuranose 6-phosphate(2-) in the intracellular. ATP:D-tagatose-6-phosphate 1-phosphotransferase (EC 2.7.1.11, 2.7.1.144, 2.7.1.145, 2.7.1.56), encoded by Tpet_0623 or Tpet_0715. KEGG R03236.
- 2 H(+) + D-tagatose 1,6-bisphosphate + CDP ⇌ CTP(3-) + D-tagatofuranose 6-phosphate(2-) in the intracellular. CTP:D-Tagatose 6-phosphate 1-phosphotransferase (EC 2.7.1.11), encoded by Tpet_0623 or Tpet_0715. KEGG R03237.
- 2 H(+) + D-tagatose 1,6-bisphosphate + UDP ⇌ UTP (3-) + D-tagatofuranose 6-phosphate(2-) in the intracellular. UTP:D-Tagatose 6-phosphate 1-phosphotransferase (EC 2.7.1.11), encoded by Tpet_0623 or Tpet_0715. KEGG R03238.
- 2 H(+) + D-tagatose 1,6-bisphosphate + IDP ⇌ ITP(3-) + D-tagatofuranose 6-phosphate(2-) in the intracellular. ITP:D-Tagatose 6-phosphate 1-phosphotransferase (EC 2.7.1.11), encoded by Tpet_0623 or Tpet_0715. KEGG R03239.
- D-tagatofuranose 6-phosphate(2-) ⇌ D-galactose 6-phosphate in the intracellular. D-Galactose 6-phosphate ketol-isomerase (EC 5.3.1.26), encoded by MetaCyc_GHJI_1715_MONOMER. KEGG R03240.
- H(+) + diphosphate(3-) + UDP-alpha-D-galactose ⇌ H(+) + UTP (3-) + alpha-D-galactose 1-phosphate(2-) in the intracellular. UTP:alpha-D-galactose-1-phosphate uridylyltransferase (EC 2.7.7.10), encoded by Tpet_0031 or Tpet_1561. KEGG R00502.
- alpha-D-galactose 1-phosphate(2-) + UDP-D-glucose(2-) ⇌ alpha-D-glucose 1-phosphate(2-) + UDP-alpha-D-galactose in the intracellular. UDP-glucose:alpha-D-galactose-1-phosphate uridylyltransferase (EC 2.7.7.12), encoded by Tpet_0031 or Tpet_1561 or MetaCyc_GHJI_31_MONOMER or MetaCyc_GHJI_1610_MONOMER. KEGG R00955.
- alpha-D-glucose 6-phosphate(2-) ⇌ alpha-D-glucose 1-phosphate(2-) in the intracellular. alpha-D-Glucose 1-phosphate 1,6-phosphomutase (EC 5.4.2.10, 5.4.2.2, 5.4.2.5, 5.4.2.6, 5.4.2.8), encoded by MetaCyc_GHJI_162_MONOMER. KEGG R00959.
- UDP-D-glucose(2-) ⇌ UDP-alpha-D-galactose in the intracellular. UDP-glucose 4-epimerase (EC 5.1.3.2), encoded by Tpet_0413 or MetaCyc_GHJI_417_MONOMER. KEGG R00291.
- H2O + N-acetyl-D-galactosamine 6-phosphate ⇌ acetate + D-galactosamine 6-phosphate in the intracellular. N-acetyl-D-galactosamine 6-phosphate amidohydrolase (EC 3.5.1.25), encoded by MetaCyc_GHJI_117_MONOMER. KEGG R05168.

Genes: Tpet_1323, Tpet_0970, Tpet_1560, Tpet_1676, Tpet_0623, Tpet_0715, Tpet_1379, Tpet_1559, Tpet_0413, MetaCyc_GHJI_417_MONOMER, Tpet_0031, Tpet_1561, MetaCyc_GHJI_31_MONOMER, MetaCyc_GHJI_1610_MONOMER, Tpet_1562, Tpet_0607, Tpet_1557, MetaCyc_GHJI_1715_MONOMER, MetaCyc_GHJI_117_MONOMER, MetaCyc_GHJI_162_MONOMER